Pentose phosphate pathway in Lactococcus lactis subsp. lactis Il1403
Subsystem of Lactococcus_lactis_subsp._lactis_Il1403_SEED_model (yw595/SEED), a genome-scale metabolic model of Lactococcus lactis subsp. lactis Il1403. It holds 14 reactions and 12 genes.
The model file names no subsystems; reactions are grouped by the subsystem or pathway that their identifiers have in BiGG, VMH, KEGG or MetaCyc, so a group may be only a fragment of its pathway.

- deoxyribose-1-phosphate <-> deoxyribose-5-phosphate in the cytosol. 2-Deoxy-D-ribose 1-phosphate 1,5-phosphomutase (EC 5.4.2.7), encoded by peg.951.
- deoxyribose-5-phosphate <-> Acetaldehyde + Glyceraldehyde3-phosphate in the cytosol. 2-Deoxy-D-ribose-5-phosphate acetaldehyde-lyase (EC 4.1.2.4), encoded by peg.1481.
- 2-Keto-3-deoxy-6-phosphogluconate <-> Pyruvate + Glyceraldehyde3-phosphate in the cytosol. 2-dehydro-3-deoxy-D-gluconate-6-phosphate (EC 4.1.2.-, 4.1.2.14), encoded by peg.1668.
- Glyceraldehyde3-phosphate + Sedoheptulose7-phosphate <-> ribose-5-phosphate + D-Xylulose5-phosphate in the cytosol. Sedoheptulose-7-phosphate:D-glyceraldehyde-3-phosphate (EC 2.2.1.1), encoded by peg.1667.
- Ribose 1-phosphate <-> ribose-5-phosphate in the cytosol. D-Ribose 1,5-phosphomutase (EC 5.4.2.7), encoded by peg.951.
- ATP + ribose-5-phosphate <-> AMP + PRPP in the cytosol. ATP:D-ribose-5-phosphate pyrophosphotransferase (EC 2.7.6.1), encoded by peg.1903.
- ATP + D-Ribose <-> ADP + ribose-5-phosphate in the cytosol. ATP:D-ribose 5-phosphotransferase (EC 2.7.1.15), encoded by peg.1681.
- ribose-5-phosphate <-> D-Ribulose5-phosphate in the cytosol. D-Ribose-5-phosphate ketol-isomerase (EC 5.3.1.6), encoded by peg.2288.
- D-Ribulose5-phosphate <-> D-Xylulose5-phosphate in the cytosol. D-Ribulose-5-phosphate 3-epimerase (EC 5.1.3.1), encoded by peg.1971.
- Glyceraldehyde3-phosphate + Sedoheptulose7-phosphate <-> D-fructose-6-phosphate + D-Erythrose4-phosphate in the cytosol. Sedoheptulose-7-phosphate:D-glyceraldehyde-3-phosphate (EC 2.2.1.2), encoded by unknown gene.
- ATP + GLCN <-> ADP + 6-Phospho-D-gluconate in the cytosol. ATP:D-Gluconate 6-phosphotransferase (EC 2.7.1.12), encoded by peg.2239.
- NADP + 6-Phospho-D-gluconate -> NADPH + CO2 + D-Ribulose5-phosphate in the cytosol. 6-Phospho-D-gluconate:NADP+ 2-oxidoreductase (decarboxylating) (EC 1.1.1.351, 1.1.1.44), encoded by (peg.637) or (peg.2240).
- H2O + 6-phospho-D-glucono-1-5-lactone <-> H+ + 6-Phospho-D-gluconate in the cytosol. 6-Phospho-D-glucono-1,5-lactone lactonohydrolase (EC 3.1.1.31), encoded by unknown gene.
- ATP + 2-keto-3-deoxygluconate <-> ADP + 2-Keto-3-deoxy-6-phosphogluconate in the cytosol. ATP:2-dehydro-3-deoxy-D-gluconate 6-phosphotransferase (EC 2.7.1.178, 2.7.1.45), encoded by peg.1669.